Pantothenate and CoA biosynthesis in Streptococcus pyogenes M1 GAS
Subsystem of KBase model GCF_000006785.2, a genome-scale metabolic model of Streptococcus pyogenes M1 GAS. It holds 12 reactions and 7 genes.
The model file names no subsystems; reactions are grouped by the subsystem or pathway that their identifiers have in BiGG, VMH, KEGG or MetaCyc, so a group may be only a fragment of its pathway.

1. CoA:apo-[acyl-carrier-protein] pantetheinephosphotransferase (rxn06023_c0), EC 2.7.8.-, 2.7.8.7
   CoA + apo-ACP <-> Adenosine 3-5-bisphosphate + ACP  (cytosol)
   Genes: SPy_1804

2. ATP:pantothenate 4'-phosphotransferase (rxn12510_c0), EC 2.7.1.33
   ATP + PAN <-> ADP + H+ + 4-phosphopantothenate  (cytosol)
   Genes: SPy_1233

3. (R)-4'-Phosphopantothenate:L-cysteine ligase (rxn09177_c0), EC 6.3.2.5
   CTP + L-Cysteine + 4-phosphopantothenate -> PPi + CMP + 2 H+ + (R)-4'-Phosphopantothenoyl-L-cysteine  (cytosol)
   Genes: SPy_1221

4. N-[(R)-4'-Phosphopantothenoyl]-L-cysteine carboxy-lyase (rxn02341_c0), EC 4.1.1.36
   H+ + (R)-4'-Phosphopantothenoyl-L-cysteine -> CO2 + Phosphopantetheine  (cytosol)
   Genes: SPy_1222 and SPy_1221

5. ATP:pantetheine-4'-phosphate adenylyltransferase (rxn02175_c0), EC 2.7.7.3
   ATP + Phosphopantetheine <-> PPi + Dephospho-CoA  (cytosol)
   Genes: SPy_1537

6. ATP:dephospho-CoA 3'-phosphotransferase (rxn00100_c0), EC 2.7.1.24
   ATP + Dephospho-CoA -> ADP + CoA + H+  (cytosol)
   Genes: SPy_0498

7. (R)-4'-Phosphopantothenate:L-cysteine ligase (rxn12512_c0), EC 6.3.2.5, 6.3.2.51
   ATP + L-Cysteine + 4-phosphopantothenate -> PPi + AMP + 2 H+ + (R)-4'-Phosphopantothenoyl-L-cysteine  (cytosol)
   Genes: SPy_1221

8. (R)-Pantoate:NADP+ 2-oxidoreductase (rxn01790_c0), EC 1.1.1.169
   NADP + Pantoate <-> NADPH + H+ + 2-Dehydropantoate  (cytosol)
   Genes: SPy_0852

9. pyruvate:pyruvate acetaldehydetransferase (decarboxylating) (rxn00003_c0), EC 2.2.1.6
   2 Pyruvate + H+ -> CO2 + ALCTT  (cytosol)

10. 2,3-Dihydroxy-3-methylbutanoate:NADP+ oxidoreductase (isomerizing) (rxn02186_c0), EC 1.1.1.86
   NADPH + H+ + ALCTT -> NADP + 2,3-Dihydroxy-isovalerate  (cytosol)

11. 2,3-Dihydroxy-3-methylbutanoate hydro-lyase (rxn00898_c0), EC 4.2.1.9
   2,3-Dihydroxy-isovalerate -> H2O + 3-Methyl-2-oxobutanoate  (cytosol)

12. 5,10-Methylenetetrahydrofolate:3-methyl-2-oxobutanoate hydroxymethyltransferase (rxn00912_c0), EC 2.1.2.11
   H2O + 3-Methyl-2-oxobutanoate + 5-10-Methylenetetrahydrofolate -> Tetrahydrofolate + 2-Dehydropantoate  (cytosol)